One subsystem of Burkholderiales bacterium 1_1_47 (cgj-tang/MAMBO_MCMC_run), a genome-scale metabolic model of Burkholderiales bacterium: 18 reactions and 60 genes.
The model file names no subsystems; reactions are grouped by the subsystem or pathway that their identifiers have in BiGG, VMH, KEGG or MetaCyc, so a group may be only a fragment of its pathway.

1. calcium transport via ABC system, EC 3.6.3, 3.6.3.8
   ATP [cytosol] + calcium(2+) [extracellular] + H2O [cytosol] → ADP [cytosol] + calcium(2+) [cytosol] + H+ [cytosol] + phosphate [cytosol]

2. cytochrome oxidase bd (ubiquinol-8: 2 protons), EC 1.10.3.14
   2 H+ [cytosol] + 0.5 O2 [cytosol] + Ubiquinol-8 [cytosol] → H2O [cytosol] + 2 H+ [extracellular] + Ubiquinone-8 [cytosol]
   Genes: 0000000.0.peg.795 and 0000000.0.peg.796

3. formate dehydrogenase (quinone-8: 2 protons), EC 1.1.5.6
   Formate [cytosol] + 3 H+ [cytosol] + Ubiquinone-8 [cytosol] → CO2 [cytosol] + 2 H+ [extracellular] + Ubiquinol-8 [cytosol]
   Genes: (0000000.0.peg.1341 and 0000000.0.peg.2305 and 0000000.0.peg.2306 and 0000000.0.peg.465) or (0000000.0.peg.1341 and 0000000.0.peg.465) or (0000000.0.peg.2305 and 0000000.0.peg.2306)

4. hydrogenase (ubiquinone-8: 2 protons), EC 1.12.99.6
   Hydrogen [cytosol] + 2 H+ [cytosol] + Ubiquinone-8 [cytosol] → 2 H+ [extracellular] + Ubiquinol-8 [cytosol]
   Genes: 0000000.0.peg.413 and 0000000.0.peg.414 and 0000000.0.peg.415 and 0000000.0.peg.796

5. L-Lactate dehydrogenase (ubiquinone), EC 1.1.2.3
   (S)-lactate + Ubiquinone-8 → pyruvate + Ubiquinol-8  (cytosol)
   Genes: 0000000.0.peg.1322

6. Nitrate reductase (Ubiquinol-8), EC 1.7.99.4
   2 H+ [cytosol] + Nitrate [cytosol] + Ubiquinol-8 [cytosol] → H2O [cytosol] + 2 H+ [extracellular] + Nitrite [cytosol] + Ubiquinone-8 [cytosol]
   Genes: (0000000.0.peg.1169 and 0000000.0.peg.1170 and 0000000.0.peg.1171) or (0000000.0.peg.2356 and 0000000.0.peg.2358 and 0000000.0.peg.2359 and 0000000.0.peg.2360)

7. succinate dehyrdogenase, EC 1.3.99.1
   FADH2 + Ubiquinone-8 ⇌ FAD + Ubiquinol-8  (cytosol)
   Genes: 0000000.0.peg.909 and 0000000.0.peg.910

8. Dimethyl sulfoxide reductase (Menaquinol 8), EC 1.8.5.3
   Dimethyl sulfoxide + Menaquinol 8 → Dimethyl sulfide + H2O + Menaquinone 8  (cytosol)
   Genes: 0000000.0.peg.874 and 0000000.0.peg.884 and 0000000.0.peg.885 and 0000000.0.peg.886

9. L-Lactate dehydrogenase (menaquinone), EC 1.1.2.3
   (S)-lactate + Menaquinone 8 → Menaquinol 8 + pyruvate  (cytosol)
   Genes: 0000000.0.peg.1322

10. Nitrate reductase (Menaquinol-8), EC 1.7.99.4
   2 H+ [cytosol] + Menaquinol 8 [cytosol] + Nitrate [cytosol] → H2O [cytosol] + 2 H+ [extracellular] + Menaquinone 8 [cytosol] + Nitrite [cytosol]
   Genes: 0000000.0.peg.1169 or (0000000.0.peg.2356 and 0000000.0.peg.2358 and 0000000.0.peg.2359 and 0000000.0.peg.2360)

11. Trimethylamine N-oxide reductase menaquinol 8 (extracellular), EC 1.6.6.9
   H+ [extracellular] + Menaquinol 8 [cytosol] + Trimethylamine N-oxide [extracellular] ⇌ H2O [extracellular] + Menaquinone 8 [cytosol] + trimethylamine [extracellular]
   Genes: 0000000.0.peg.16 or 0000000.0.peg.2290

12. Trimethylamine N-oxide reductase demethylmenaquinol 8 (extracellular), EC 1.6.6.9
   2-Demethylmenaquinol 8 [cytosol] + H+ [extracellular] + Trimethylamine N-oxide [extracellular] ⇌ 2-Demethylmenaquinone 8 [cytosol] + H2O [extracellular] + trimethylamine [extracellular]
   Genes: 0000000.0.peg.16 or 0000000.0.peg.2290

13. Hydrogenase (Demethylmenaquinone-8: 2 protons), EC 1.12.99.6
   2-Demethylmenaquinone 8 + Hydrogen → 2-Demethylmenaquinol 8  (cytosol)
   Genes: 0000000.0.peg.414 and 0000000.0.peg.415

14. Dimethyl sulfoxide reductase (Demethylmenaquinol 8), EC 1.8.5.3
   2-Demethylmenaquinol 8 + Dimethyl sulfoxide → 2-Demethylmenaquinone 8 + Dimethyl sulfide + H2O  (cytosol)
   Genes: 0000000.0.peg.874 and 0000000.0.peg.884 and 0000000.0.peg.885 and 0000000.0.peg.886

15. Trimethylamine N-oxide reductase (demethylmenaquinol 8), EC 1.6.6.9
   2-Demethylmenaquinol 8 + H+ + Trimethylamine N-oxide → 2-Demethylmenaquinone 8 + H2O + trimethylamine  (cytosol)
   Genes: 0000000.0.peg.874 and 0000000.0.peg.884 and 0000000.0.peg.885 and 0000000.0.peg.886

16. Trimethylamine N-oxide reductase (menaquinol 8), EC 1.6.6.9
   H+ + Menaquinol 8 + Trimethylamine N-oxide → H2O + Menaquinone 8 + trimethylamine  (cytosol)
   Genes: 0000000.0.peg.874 and 0000000.0.peg.884 and 0000000.0.peg.885 and 0000000.0.peg.886

17. fumarate reductase, EC 1.3.99.1
   Fumarate + Ubiquinol-8 → Ubiquinone-8 + Succinate  (cytosol)

18. succinate dehydrogenase (irreversible), EC 1.3.5.2
   Ubiquinone-8 + Succinate → Fumarate + Ubiquinol-8  (cytosol)
   Genes: 0000000.0.peg.1008 or 0000000.0.peg.1073 or 0000000.0.peg.1111 or (0000000.0.peg.12 and 0000000.0.peg.9) or 0000000.0.peg.1201 or (0000000.0.peg.1347 and 0000000.0.peg.2287) or 0000000.0.peg.1356 or 0000000.0.peg.1367 or (0000000.0.peg.1379 and 0000000.0.peg.2313) or (0000000.0.peg.1715 and 0000000.0.peg.29) or (0000000.0.peg.1783 and 0000000.0.peg.1785 and 0000000.0.peg.18) or (0000000.0.peg.1895 and 0000000.0.peg.1896 and 0000000.0.peg.2355) or 0000000.0.peg.2106 or 0000000.0.peg.2208 or 0000000.0.peg.2274 or 0000000.0.peg.2308 or 0000000.0.peg.438 or 0000000.0.peg.470 or 0000000.0.peg.520 or 0000000.0.peg.648 or 0000000.0.peg.683 or 0000000.0.peg.739 or (0000000.0.peg.755 and 0000000.0.peg.756) or 0000000.0.peg.842 or 0000000.0.peg.879 or 0000000.0.peg.901 or (0000000.0.peg.909 and 0000000.0.peg.910)

Genes: 0000000.0.peg.795, 0000000.0.peg.796, 0000000.0.peg.874, 0000000.0.peg.884, 0000000.0.peg.885, 0000000.0.peg.886, 0000000.0.peg.1341, 0000000.0.peg.2305, 0000000.0.peg.2306, 0000000.0.peg.465, 0000000.0.peg.413, 0000000.0.peg.414, 0000000.0.peg.415, 0000000.0.peg.1322, 0000000.0.peg.1169, 0000000.0.peg.1170, 0000000.0.peg.1171, 0000000.0.peg.2356, 0000000.0.peg.2358, 0000000.0.peg.2359, 0000000.0.peg.2360, 0000000.0.peg.909, 0000000.0.peg.910, 0000000.0.peg.1008, 0000000.0.peg.1073, 0000000.0.peg.1111, 0000000.0.peg.12, 0000000.0.peg.9, 0000000.0.peg.1201, 0000000.0.peg.1347, 0000000.0.peg.2287, 0000000.0.peg.1356, 0000000.0.peg.1367, 0000000.0.peg.1379, 0000000.0.peg.2313, 0000000.0.peg.1715, 0000000.0.peg.29, 0000000.0.peg.1783, 0000000.0.peg.1785, 0000000.0.peg.18, 0000000.0.peg.1895, 0000000.0.peg.1896, 0000000.0.peg.2355, 0000000.0.peg.2106, 0000000.0.peg.2208, 0000000.0.peg.2274, 0000000.0.peg.2308, 0000000.0.peg.438, 0000000.0.peg.470, 0000000.0.peg.520, 0000000.0.peg.648, 0000000.0.peg.683, 0000000.0.peg.739, 0000000.0.peg.755, 0000000.0.peg.756, 0000000.0.peg.842, 0000000.0.peg.879, 0000000.0.peg.901, 0000000.0.peg.16, 0000000.0.peg.2290

Subsystem: Oxidative Phosphorylation